Lipopolysaccharide biosynthesis in Corynebacterium pseudotuberculosis 316
Subsystem of Path2Models BMID000000141585, a genome-scale metabolic model of Corynebacterium pseudotuberculosis 316. It holds 1 reaction and 1 gene.
The model assigns no subsystems; reactions are grouped by the KEGG pathway of their KEGG reaction, so a group may be only a fragment of its pathway. Arrows are two-way because the pipeline did not curate directions.

1. R05146, EC 2.3.1.-
   (KDO)2-(lauroyl)-lipid IVA + holo-[acyl-carrier protein] <-> a dodecanoyl-[acp] + (KDO)2-lipid IVA  (intracellular)
   Genes: Cp316_1233